BIFADO (manuelgloeckler/ncmw): Arabinose
Organism: an organism or community that the file does not name
4 reactions and 13 genes.

reaction | equation | compartment | EC | gene rule | PMID
L-arabinose transport via proton symport (periplasm) | H+ [extraorganism] + L-Arabinose_C5H10O5 [extraorganism] ⇌ H+ [cytosol] + L-Arabinose_C5H10O5 [cytosol] | several | - | BIFADO_01466 and BIFADO_00904 and BIFADO_00252 and BIFADO_01276 and BIFADO_02235 and BIFADO_01905 and BIFADO_01454 and BIFADO_00636 | -
L-arabinose isomerase | L-Arabinose_C5H10O5 ⇌ L-Ribulose_C5H10O5 | cytosol | 5.3.1.4, 5.3.1.5 | BIFADO_01579 | -
L-arabinose transport via ABC system (periplasm) | ATP_C10H16N5O13P3 [cytosol] + H2O_H2O [cytosol] + L-Arabinose_C5H10O5 [extraorganism] → ADP_C10H15N5O10P2 [cytosol] + H+ [cytosol] + Phosphate_H3O4P [cytosol] + L-Arabinose_C5H10O5 [cytosol] | several | 3.6.3.17 | BIFADO_01506 and BIFADO_01507 and BIFADO_01508 | -
L-ribulose-phosphate 4-epimerase | L-Ribulose 5-phosphate_C5H9O8P ⇌ D-Xylulose 5-phosphate_C5H11O8P | cytosol | 5.1.3.4 | BIFADO_01580 | -

Genes: BIFADO_01466, BIFADO_00904, BIFADO_00252, BIFADO_01276, BIFADO_02235, BIFADO_01905, BIFADO_01454, BIFADO_00636, BIFADO_01506, BIFADO_01507, BIFADO_01508, BIFADO_01579, BIFADO_01580